bin39.mdl (vicru93/Community-scale-metabolic-modelling-in-AD): Exchange and demand reactions
Organism: an organism or community that the file does not name
100 reactions.

Boundary reactions, extracellular space, both ways: Gly-Met; Nitrous oxide; L-Methionine; Uracil; Isethionate; Maltose; H2S2O3; Folate; Ala-Gln; NO; Sulfate; Gly-Phe; Pyruvate; Sulfite; gly-asn-L; Amylotriose; Ca2+; gly-pro-L; NH3; NADP; Gly-Tyr; Acetaldehyde; Spermidine; chromate; met-L-ala-L; D-Methionine; butanesulfonate; ala-L-asp-L; Fumarate; D-Lactate; CoA; Cu2+; Hg2+; Tetrathionate; Gly-Leu; O2; CO2; PPi; L-Methionine S-oxide; ala-L-Thr-L; Mg; Methanol; Melibiose; Sulfoacetate; L-Arabinose; Thiamin; BIOT; MOPS; Maltohexaose; Cbl; Cl-; L-Proline; H2O; Taurine; Cys-Gly; H+; L-Cysteate; Fe2+; H2; Gly-Cys; H2S; AMP; K+; L-Tryptophan; L-methionine R-oxide; Na+; Vitamin B12; gly-asp-L; Xylose; Acetate; n-Butanol; Ala-His; Formate; hexanesulfonate; Enterobactin; ala-L-glu-L; gly-glu-L; Phosphate; Calomide; fe3; Pb; methanesulfonate; Zn2+; Putrescine; Ni2+; L-alanylglycine; Citrate; ethanesulfonate; Riboflavin; Fe-enterochlin; Cd2+; Co2+; Mn2+; Ethanol; Ala-Leu; Gly-Gln; Succinate.

Boundary reactions, cytosol, leaves the system: Biomass; glycogen(n-1); S-Adenosyl-4-methylthio-2-oxobutanoate.